A KEGG organism pathway
Organism: Hymenobacter sp. APR13 (Prokaryotes > Bacteria > Bacteroidota > Hymenobacter)
Projected from a reference pathway through KEGG orthologs, so not all of it need apply to this organism.

Reactions
UDP-glucose <=> UDP-glucuronate. UDP-glucose + H2O + 2 NAD+ <=> UDP-glucuronate + 2 NADH + 2 H+ (R00286, EC 1.1.1.22). Catalysed by UDPglucose 6-dehydrogenase: N008_04010.
D-Ribulose 5-phosphate <=> D-Xylulose 5-phosphate (R01529, EC 5.1.3.1). Catalysed by ribulose-phosphate 3-epimerase: N008_18140.

This pathway is Pentose and glucuronate interconversions - Hymenobacter sp. APR13.
KEGG pathway hym00040
Class: Metabolism > Carbohydrate metabolism
